Cardiolipin Biosynthesis CL(10:0/15:0/a-15:0/i-24:0) (SMP0177979)

Organism: Homo sapiens
Category: Metabolic

Summary:
Cardiolipin (CL) is an important component of the inner mitochondrial membrane where it constitutes about 20% of the total lipid composition. It is essential for the optimal function of numerous enzymes that are involved in mitochondrial energy metabolism (Wikipedia). Cardiolipin biosynthesis occurs mainly in the mitochondria, but there also exists an alternative synthesis route for CDP-diacylglycerol that takes place in the endoplasmic reticulum. This second route may supplement this pathway. All membrane-localized enzymes are coloured dark green in the image. First, dihydroxyacetone phosphate (or glycerone phosphate) from glycolysis is used by the cytosolic enzyme glycerol-3-phosphate dehydrogenase [NAD(+)] to synthesize sn-glycerol 3-phosphate. Second, the mitochondrial outer membrane enzyme glycerol-3-phosphate acyltransferase esterifies an acyl-group to the sn-1 position of sn-glycerol 3-phosphate to form 1-acyl-sn-glycerol 3-phosphate (lysophosphatidic acid or LPA). Third, the enzyme 1-acyl-sn-glycerol-3-phosphate acyltransferase converts LPA into phosphatidic acid (PA or 1,2-diacyl-sn-glycerol 3-phosphate) by esterifying an acyl-group to the sn-2 position of the glycerol backbone. PA is then transferred to the inner mitochondrial membrane to continue cardiolipin synthesis. Fourth, magnesium-dependent phosphatidate cytidylyltransferase catalyzes the conversion of PA into CDP-diacylglycerol. Fifth, CDP-diacylglycerol--glycerol-3-phosphate 3-phosphatidyltransferase synthesizes phosphatidylglycerophosphate (PGP). Sixth, phosphatidylglycerophosphatase and protein-tyrosine phosphatase dephosphorylates PGP to form phosphatidylglycerol (PG). Last, cardiolipin synthase catalyzes the synthesis of cardiolipin by transferring a phosphatidyl group from a second CDP-diacylglycerol to PG. It requires a divalent metal cation cofactor.

Reactions among these elements:
1. Dihydroxyacetone phosphate + NADH => Glycerol 3-phosphate + NAD; catalysed by Glycerol-3-phosphate dehydrogenase [NAD(+)], cytoplasmic (GPD1)
2. Decanoyl-CoA + Glycerol 3-phosphate => Coenzyme A + LysoPA(10:0/0:0); catalysed by Glycerol-3-phosphate acyltransferase (GPAM), glycerol-3-phosphate acyltransferase
3. LysoPA(10:0/0:0) + Pentadecanoyl-CoA => Coenzyme A + PA(10:0/15:0); catalysed by 1-Acyl-sn-glycerol-3-phosphate acyltransferase epsilon

Proteins:
Glycerol-3-phosphate dehydrogenase [NAD(+)], cytoplasmic (GPD1, P21695); 1-Acyl-sn-glycerol-3-phosphate acyltransferase epsilon (AGPAT5, Q9NUQ2); Phosphatidate cytidylyltransferase 2 (CDS2, O95674); CDP-diacylglycerol--glycerol-3-phosphate 3-phosphatidyltransferase, mitochondrial (PGS1, Q32NB8); Phosphatidylglycerophosphatase and protein-tyrosine phosphatase 1 (PTPMT1, Q8WUK0); Cardiolipin synthase (CRLS1, Q9UJA2); Glycerol-3-phosphate acyltransferase

Genes in the diagram:
GPAM

Metabolites:
CDP-DG(10:0/15:0); CDP-DG(a-15:0/i-24:0); Coenzyme A; Cytidine monophosphate; Cytidine triphosphate; Decanoyl-CoA; Dihydroxyacetone phosphate; Glycerol 3-phosphate; Hydrogen Ion; LysoPA(10:0/0:0); NAD; NADH; PA(10:0/15:0); Pentadecanoyl-CoA; PG(16:0/16:0); PGP(10:0/15:0); Phosphate; Pyrophosphate; Water

References:
PMID 16678169, PMID 21173190, PMID 22409430, PMID 18238778, PMID 24549054, PMID 7772607, PMID 14702039, PMID 17974005